Valine, leucine and isoleucine degradation in Stenotrophomonas acidaminiphila
Subsystem of KBase model GCF_001314305.1, a genome-scale metabolic model of Stenotrophomonas acidaminiphila. It holds 22 reactions and 20 genes.
The model file names no subsystems; reactions are grouped by the subsystem or pathway that their identifiers have in BiGG, VMH, KEGG or MetaCyc, so a group may be only a fragment of its pathway.

reaction | equation | compartment | EC | gene rule | PMID
rxn02933_c0: (2S,3S)-3-hydroxy-2-methylbutanoyl-CoA:NAD+ oxidoreductase | NAD + 2-methyl-3-hydroxy-butyryl-CoA <-> NADH + H+ + 2-Methylacetoacetyl-CoA | cytosol | 1.1.1.178, 1.1.1.35 | AOT14_RS06240 and AOT14_RS10020 and AOT14_RS00885 and AOT14_RS10605 | -
rxn00676_c0: acetyl-CoA:propanoyl-CoA 2-C-acetyltransferase | Acetyl-CoA + Propionyl-CoA <-> CoA + 2-Methylacetoacetyl-CoA | cytosol | 2.3.1.16, 2.3.1.9 | AOT14_RS06400 and AOT14_RS02005 and AOT14_RS02520 and AOT14_RS10610 | -
rxn01925_c0: 2-methylpropanoyl-CoA:enzyme N6-(dihydrolipoyl)lysine S-(2-methylpropanoyl)transferase | Dihydrolipoamide + Isobutyryl-CoA <-> CoA + S-(2-Methylpropionyl)-dihydrolipoamide | cytosol | 2.3.1.168 | AOT14_RS16010 | -
rxn07431_c0: rxn07431 | Lipoamide + 2-Methyl-1-hydroxypropyl-TPP <-> TPP + S-(2-Methylpropionyl)-dihydrolipoamide | cytosol | 1.2.4.4 | AOT14_RS15995 and AOT14_RS16000 and AOT14_RS10820 | -
rxn07434_c0: rxn07434 | TPP + H+ + 3MOP -> CO2 + 2-Methyl-1-hydroxybutyl-TPP | cytosol | 1.2.4.4 | AOT14_RS16000 and AOT14_RS15995 and AOT14_RS10820 | -
rxn07435_c0: rxn07435 | Lipoamide + 2-Methyl-1-hydroxybutyl-TPP <-> TPP + S-(2-Methylbutanoyl)-dihydrolipoamide-E | cytosol | 1.2.4.4 | AOT14_RS16000 and AOT14_RS15995 and AOT14_RS10820 | -
rxn07433_c0: rxn07433 | Lipoamide + 3-Methyl-1-hydroxybutyl-TPP <-> TPP + S-(3-Methylbutanoyl)-dihydrolipoamide-E | cytosol | 1.2.4.4 | AOT14_RS16000 and AOT14_RS15995 and AOT14_RS10820 | -
rxn07430_c0: rxn07430 | TPP + H+ + 3-Methyl-2-oxobutanoate -> CO2 + 2-Methyl-1-hydroxypropyl-TPP | cytosol | 1.2.4.4 | AOT14_RS15995 and AOT14_RS16000 and AOT14_RS10820 | -
rxn07432_c0: rxn07432 | TPP + H+ + 4MOP <-> CO2 + 3-Methyl-1-hydroxybutyl-TPP | cytosol | 1.2.4.4 | AOT14_RS15995 and AOT14_RS16000 and AOT14_RS10820 | -
rxn06586_c0: 3-methylbutanoyl-CoA:enzyme N6-(dihydrolipoyl)lysine S-(3-methylbutanoyl)transferase | Dihydrolipoamide + Isovaleryl-CoA <-> CoA + S-(3-Methylbutanoyl)-dihydrolipoamide-E | cytosol | 2.3.1.168 | AOT14_RS16010 | -
rxn06335_c0: (S)-2-methylbutanoyl-CoA:enzyme N6-(dihydrolipoyl)lysine S-(2-methylbutanoyl)transferase | Dihydrolipoamide + 2-Methylbutyryl-CoA <-> CoA + S-(2-Methylbutanoyl)-dihydrolipoamide-E | cytosol | 2.3.1.168 | AOT14_RS16010 | -
rxn01504_c0: (S)-3-Hydroxy-3-methylglutaryl-CoA hydro-lyase (trans-3-methylglutaconyl-CoA-forming) | HMG-CoA <-> H2O + 3-Methylglutaconyl-CoA | cytosol | 4.2.1.18 | AOT14_RS10000 | -
rxn02889_c0: 3-Methylcrotonoyl-CoA:carbon-dioxide ligase (ADP-forming) | ATP + H2CO3 + Dimethylacryloyl-CoA <-> ADP + Phosphate + H+ + 3-Methylglutaconyl-CoA | cytosol | 6.4.1.4 | AOT14_RS16885 or AOT14_RS16880 | -
rxn01575_c0: L-Isoleucine:2-oxoglutarate aminotransferase | 2-Oxoglutarate + L-Isoleucine <-> L-Glutamate + 3MOP | cytosol | 2.6.1.42 | AOT14_RS03940 | -
rxn00903_c0: L-Valine:2-oxoglutarate aminotransferase | 2-Oxoglutarate + L-Valine <-> L-Glutamate + 3-Methyl-2-oxobutanoate | cytosol | 2.6.1.42, 2.6.1.6 | AOT14_RS03940 | -
rxn00806_c0: L-Leucine:2-oxoglutarate aminotransferase | 2-Oxoglutarate + L-Leucine <-> L-Glutamate + 4MOP | cytosol | 2.6.1.42, 2.6.1.6, 2.6.1.67 | AOT14_RS03940 | -
rxn00804_c0: L-leucine:NAD+ oxidoreductase(deaminating) | H2O + NAD + L-Leucine <-> NADH + NH3 + H+ + 4MOP | cytosol | 1.4.1.9 | AOT14_RS06410 | -
rxn01045_c0: L-Valine:NAD+ oxidoreductase(deaminating) | H2O + NAD + L-Valine <-> NADH + NH3 + H+ + 3-Methyl-2-oxobutanoate | cytosol | 1.4.1.-, 1.4.1.23, 1.4.1.9 | AOT14_RS06410 | -
rxn02949_c0: (S)-3-Hydroxyisobutyryl-CoA hydro-lyase | H2O + Methacrylyl-CoA <-> (S)-3-Hydroxyisobutyryl-CoA | cytosol | 4.2.1.17 | AOT14_RS06240 and AOT14_RS12435 and AOT14_RS10605 | -
rxn02934_c0: (2S,3S)-3-Hydroxy-2-methylbutanoyl-CoA hydro-liase | 2-methyl-3-hydroxy-butyryl-CoA <-> H2O + Tiglyl-CoA | cytosol | 4.2.1.17 | AOT14_RS06240 and AOT14_RS12435 and AOT14_RS10605 | -
rxn02866_c0: 3-Methylbutanoyl-CoA:(acceptor) 2,3-oxidoreductase | FADH2 + Dimethylacryloyl-CoA -> FAD + H+ + Isovaleryl-CoA | cytosol | 1.3.8.4, 1.3.99.10, 1.3.99.3 | AOT14_RS16875 | -
rxn00602_c0: (R)-Methylmalonyl-CoA CoA-carbonylmutase | L-methylmalonyl-CoA <-> Succinyl-CoA | cytosol | 5.4.99.2 | AOT14_RS06415 | -